Transport reactions in Homo sapiens (part 9 of 21)
Subsystem of blankName (saracardoso/Metabolic_Models), a genome-scale metabolic model of Homo sapiens. It holds 4034 reactions and 586 genes.

- GSH [cytosol] + HCO3- [cytosol] + prostaglandin F2beta [extracellular] => GSH [extracellular] + HCO3- [extracellular] + prostaglandin F2beta [cytosol]. MAR06237, encoded by SLCO2A1. PMID 11076394, 11076396, 14579113. Closed in the default model.
- glutathionyl-leukotriene C4 [cytosol] + HCO3- [cytosol] + prostaglandin G2 [extracellular] => glutathionyl-leukotriene C4 [extracellular] + HCO3- [extracellular] + prostaglandin G2 [cytosol]. MAR06205, encoded by SLCO1B1. PMID 14579113, 11076396. Closed in the default model.
- prostaglandin G2 [cytosol] <=> prostaglandin G2 [extracellular]. MAR06272, encoded by SLC22A10. PMID 12883891, 12856180, 11023036, 1554704, 18021224, 4553030, 793184, 8725559, 8781017, 12739169.
- HCO3- [cytosol] + prostaglandin G2 [extracellular] + S-glutathionyl-2-4-dinitrobenzene [cytosol] => HCO3- [extracellular] + prostaglandin G2 [cytosol] + S-glutathionyl-2-4-dinitrobenzene [extracellular]. MAR06206, encoded by SLCO1B1. PMID 14579113, 11076396. Closed in the default model.
- prostaglandin G2 [cytosol] <=> prostaglandin G2 [endoplasmic reticulum]. MAR01306, no gene assigned.
- HCO3- [cytosol] + prostaglandin G2 [extracellular] + S-glutathionyl-ethacrynic acid [cytosol] => HCO3- [extracellular] + prostaglandin G2 [cytosol] + S-glutathionyl-ethacrynic acid [extracellular]. MAR06207, encoded by SLCO1B1. PMID 14579113, 11076396. Closed in the default model.
- GSH [cytosol] + HCO3- [cytosol] + prostaglandin G2 [extracellular] => GSH [extracellular] + HCO3- [extracellular] + prostaglandin G2 [cytosol]. MAR06238, encoded by SLCO2A1. PMID 11076394, 11076396, 14579113. Closed in the default model.
- glutathionyl-leukotriene C4 [cytosol] + HCO3- [cytosol] + prostaglandin H2 [extracellular] => glutathionyl-leukotriene C4 [extracellular] + HCO3- [extracellular] + prostaglandin H2 [cytosol]. MAR06208, encoded by SLCO1B1. PMID 14579113, 11076396. Closed in the default model.
- prostaglandin H2 [cytosol] => prostaglandin H2 [extracellular]. MAR06273, encoded by SLC22A10. PMID 12883891, 12856180, 11023036, 1554704, 18021224, 4553030, 793184, 8725559, 8781017, 12739169. Closed in the default model.
- HCO3- [cytosol] + prostaglandin H2 [extracellular] + S-glutathionyl-2-4-dinitrobenzene [cytosol] => HCO3- [extracellular] + prostaglandin H2 [cytosol] + S-glutathionyl-2-4-dinitrobenzene [extracellular]. MAR06209, encoded by SLCO1B1. PMID 14579113, 11076396. Closed in the default model.
- prostaglandin H2 [cytosol] <=> prostaglandin H2 [endoplasmic reticulum]. MAR01311, no gene assigned.
- HCO3- [cytosol] + prostaglandin H2 [extracellular] + S-glutathionyl-ethacrynic acid [cytosol] => HCO3- [extracellular] + prostaglandin H2 [cytosol] + S-glutathionyl-ethacrynic acid [extracellular]. MAR06210, encoded by SLCO1B1. PMID 14579113, 11076396. Closed in the default model.
- GSH [cytosol] + HCO3- [cytosol] + prostaglandin H2 [extracellular] => GSH [extracellular] + HCO3- [extracellular] + prostaglandin H2 [cytosol]. MAR06239, encoded by SLCO2A1. PMID 11076394, 11076396, 14579113. Closed in the default model.
- HCO3- [cytosol] + prostaglandin H2 [extracellular] => HCO3- [extracellular] + prostaglandin H2 [cytosol]. MAR08936, encoded by SLCO2A1. Closed in the default model.
- glutathionyl-leukotriene C4 [cytosol] + HCO3- [cytosol] + prostaglandin I2 [extracellular] => glutathionyl-leukotriene C4 [extracellular] + HCO3- [extracellular] + prostaglandin I2 [cytosol]. MAR06211, encoded by SLCO1B1. PMID 14579113, 11076396. Closed in the default model.
- prostaglandin I2 [cytosol] => prostaglandin I2 [extracellular]. MAR06274, encoded by SLC22A10. PMID 12883891, 12856180, 11023036, 1554704, 18021224, 4553030, 793184, 8725559, 8781017, 12739169. Closed in the default model.
- HCO3- [cytosol] + prostaglandin I2 [extracellular] + S-glutathionyl-2-4-dinitrobenzene [cytosol] => HCO3- [extracellular] + prostaglandin I2 [cytosol] + S-glutathionyl-2-4-dinitrobenzene [extracellular]. MAR06212, encoded by SLCO1B1. PMID 14579113, 11076396. Closed in the default model.
- prostaglandin I2 [cytosol] => prostaglandin I2 [endoplasmic reticulum]. MAR01309, no gene assigned. Closed in the default model.
- prostaglandin I2 => 15-Keto-Prostaglandin F2A in the cytosol. Formation of Prostaglandin I2, no gene assigned. PMID 21962087. Closed in the default model.
- HCO3- [cytosol] + prostaglandin I2 [extracellular] + S-glutathionyl-ethacrynic acid [cytosol] => HCO3- [extracellular] + prostaglandin I2 [cytosol] + S-glutathionyl-ethacrynic acid [extracellular]. MAR06213, encoded by SLCO1B1. PMID 14579113, 11076396. Closed in the default model.
- GSH [cytosol] + HCO3- [cytosol] + prostaglandin I2 [extracellular] => GSH [extracellular] + HCO3- [extracellular] + prostaglandin I2 [cytosol]. MAR06240, encoded by SLCO2A1. PMID 11076394, 11076396, 14579113. Closed in the default model.
- HCO3- [cytosol] + prostaglandin I2 [extracellular] => HCO3- [extracellular] + prostaglandin I2 [cytosol]. MAR08937, no gene assigned. Closed in the default model.
- glutathionyl-leukotriene C4 [cytosol] + HCO3- [cytosol] + Chenodeoxycholate [extracellular] => glutathionyl-leukotriene C4 [extracellular] + HCO3- [extracellular] + Chenodeoxycholate [cytosol]. Resistance-Nodulation-Cell Division (Rnd) Tcdb:2.A.60.1.14, encoded by SLCO1A2. PMID 11076394, 11076396, 14579113.
- ATP [cytosol] + H2O [cytosol] + Chenodeoxycholate [cytosol] => ADP [cytosol] + H+ [cytosol] + Pi [cytosol] + Chenodeoxycholate [extracellular]. ATP-Binding Cassette (ABC) Tcdb:3.A.1.208.2, encoded by ABCC2. PMID 14716480, 15209530, 15297262. Closed in the default model.
- 2 Na+ [extracellular] + Chenodeoxycholate [extracellular] => 2 Na+ [cytosol] + Chenodeoxycholate [cytosol]. Glycoside-Pentoside-Hexuronide (Gph):Cation Symporter Tcdb:2.A.28.1.1, encoded by SLC10A1. PMID 11076396, 11819755, 17404808, 6384004. Closed in the default model.
- Chenodeoxycholate [cytosol] => Chenodeoxycholate [endoplasmic reticulum]. Facilitated Diffusion, no gene assigned. PMID 15975683. Closed in the default model.
- PAPS + Chenodeoxycholate => H+ + PAP + sulfochenodeoxycholate in the cytosol. Formation of Sulfochenodeoxycholate, encoded by SULT2A1. PMID 19131563, 16949895. Closed in the default model.
- HCO3- [cytosol] + S-glutathionyl-2-4-dinitrobenzene [cytosol] + Chenodeoxycholate [extracellular] => HCO3- [extracellular] + S-glutathionyl-2-4-dinitrobenzene [extracellular] + Chenodeoxycholate [cytosol]. Resistance-Nodulation-Cell Division (Rnd) Tcdb:2.A.60.1.14, encoded by SLCO1A2. PMID 11076394, 11076396, 14579113. Closed in the default model.
- HCO3- [cytosol] + S-glutathionyl-ethacrynic acid [cytosol] + Chenodeoxycholate [extracellular] => HCO3- [extracellular] + S-glutathionyl-ethacrynic acid [extracellular] + Chenodeoxycholate [cytosol]. Resistance-Nodulation-Cell Division (Rnd) Tcdb:2.A.60.1.14, encoded by SLCO1A2. PMID 11076394, 11076396, 14579113. Closed in the default model.
- glutathionyl-leukotriene C4 [cytosol] + HCO3- [cytosol] + 10-HETE [extracellular] => 10-HETE [cytosol] + glutathionyl-leukotriene C4 [extracellular] + HCO3- [extracellular]. Resistance-Nodulation-Cell Division (Rnd) Tcdb:2.A.60.1.5, encoded by SLCO1B1. PMID 11076396, 14579113. Closed in the default model.
- 10-HETE [cytosol] + ATP [cytosol] + H2O [cytosol] => ADP [cytosol] + H+ [cytosol] + Pi [cytosol] + 10-HETE [extracellular]. Transport of W-Hydroxyl Arachidonic Acid, Active Transport, no gene assigned. PMID 24653705, 9831619, 5555776, 23104810. Closed in the default model.
- HCO3- [cytosol] + S-glutathionyl-2-4-dinitrobenzene [cytosol] + 10-HETE [extracellular] => 10-HETE [cytosol] + HCO3- [extracellular] + S-glutathionyl-2-4-dinitrobenzene [extracellular]. Resistance-Nodulation-Cell Division (Rnd) Tcdb:2.A.60.1.5, encoded by SLCO1B1. PMID 11076396, 14579113. Closed in the default model.
- 10-HETE [cytosol] => 10-HETE [extracellular]. Transport of W-Hydroxyl Arachidonic Acid, Diffusion, no gene assigned. Closed in the default model.
- HCO3- [cytosol] + S-glutathionyl-ethacrynic acid [cytosol] + 10-HETE [extracellular] => 10-HETE [cytosol] + HCO3- [extracellular] + S-glutathionyl-ethacrynic acid [extracellular]. Resistance-Nodulation-Cell Division (Rnd) Tcdb:2.A.60.1.5, encoded by SLCO1B1. PMID 11076396, 14579113. Closed in the default model.
- GSH [cytosol] + HCO3- [cytosol] + 10-HETE [extracellular] => 10-HETE [cytosol] + GSH [extracellular] + HCO3- [extracellular]. Resistance-Nodulation-Cell Division (Rnd) Tcdb:2.A.60.1.2, encoded by SLCO2A1. PMID 11076394, 11076396, 14579113. Closed in the default model.
- 10-HETE [extracellular] => 10-HETE [cytosol]. Organic Anion Transporter 5 Utilized Transport, encoded by SLC22A10. PMID 11023036, 12739169, 12856180, 12883891, 1554704, 18021224, 4553030, 793184, 8725559, 8781017. Closed in the default model.
- dehydroepiandrosterone sulfate [extracellular] + HCO3- [cytosol] + S-glutathionyl-ethacrynic acid [cytosol] => dehydroepiandrosterone sulfate [cytosol] + HCO3- [extracellular] + S-glutathionyl-ethacrynic acid [extracellular]. MAR06135, encoded by SLCO1B1. PMID 14579113, 11076396. Closed in the default model.
- dehydroepiandrosterone sulfate [extracellular] => dehydroepiandrosterone sulfate [cytosol]. MAR06249, encoded by ABCC11 or SLCO2B1. PMID 12883891, 12856180, 11023036, 1554704, 18021224, 4553030, 793184, 8725559, 8781017, 12739169. Closed in the default model.
- dehydroepiandrosterone sulfate [extracellular] + HCO3- [cytosol] => dehydroepiandrosterone sulfate [cytosol] + HCO3- [extracellular]. MAR08847, encoded by SLCO1A2 or SLCO1B3 or SLCO1B1 or SLCO2B1. Closed in the default model.
- estrone 3-sulfate [extracellular] + HCO3- [cytosol] + S-glutathionyl-2-4-dinitrobenzene [cytosol] => estrone 3-sulfate [cytosol] + HCO3- [extracellular] + S-glutathionyl-2-4-dinitrobenzene [extracellular]. MAR06131, encoded by SLCO1B1. PMID 14579113, 11076396. Closed in the default model.
- estrone 3-sulfate [extracellular] + HCO3- [cytosol] + S-glutathionyl-ethacrynic acid [cytosol] => estrone 3-sulfate [cytosol] + HCO3- [extracellular] + S-glutathionyl-ethacrynic acid [extracellular]. MAR06132, encoded by SLCO1B1. PMID 14579113, 11076396. Closed in the default model.
- estrone 3-sulfate [extracellular] => estrone 3-sulfate [cytosol]. MAR06248, encoded by SLCO2B1. PMID 12883891, 12856180, 11023036, 1554704, 18021224, 4553030, 793184, 8725559, 8781017, 12739169. Closed in the default model.
- estrone 3-sulfate [extracellular] + 2 Na+ [extracellular] => estrone 3-sulfate [cytosol] + 2 Na+ [cytosol]. MAR07946, encoded by SLC10A1 or SLC10A2. Closed in the default model.
- ATP [cytosol] + estrone 3-sulfate [extracellular] + H2O [cytosol] => ADP [cytosol] + estrone 3-sulfate [cytosol] + H+ [cytosol] + Pi [cytosol]. Estrone-Sulphate Transport by ABCa8, encoded by ABCA8. Closed in the default model.
- malate [cytosol] + Pi [mitochondria] => malate [mitochondria] + Pi [cytosol]. MAR04865, encoded by SLC25A10. PMID 14598172, 10585886, 4424886, 4441366, 5099217, 8329439. Closed in the default model.
- malate [cytosol] + sulfate [mitochondria] => malate [mitochondria] + sulfate [cytosol]. MAR04867, encoded by SLC25A10. PMID 14598172, 10585886, 4424886, 4441366, 5099217, 8329439. Closed in the default model.
- malate [cytosol] + sulfite [mitochondria] => malate [mitochondria] + sulfite [cytosol]. MAR04868, encoded by SLC25A10. PMID 14598172, 10585886, 4424886, 4441366, 5099217, 8329439. Closed in the default model.
- malate [cytosol] + thiosulfate [mitochondria] => malate [mitochondria] + thiosulfate [cytosol]. MAR06522, encoded by SLC25A10. Closed in the default model.
- malate [peroxisome] <=> malate [cytosol]. Transport Reaction for Malate, no gene assigned. PMID 17173541.
- malate [extracellular] <=> malate [cytosol]. Transport of L-Malate, no gene assigned.
- fumarate [cytosol] + succinate [mitochondria] => fumarate [mitochondria] + succinate [cytosol]. MAR04854, encoded by SLC25A10. PMID 14598172, 17173541, 18406340, 10585886, 4424886, 4441366, 5099217, 8329439. Closed in the default model.
- Pi [mitochondria] + succinate [cytosol] => Pi [cytosol] + succinate [mitochondria]. MAR04862, encoded by SLC25A10. PMID 14598172, 10585886, 4424886, 4441366, 5099217, 8329439. Closed in the default model.
- succinate [cytosol] + sulfate [mitochondria] => succinate [mitochondria] + sulfate [cytosol]. MAR04863, encoded by SLC25A10. PMID 14598172, 10585886, 4424886, 4441366, 5099217, 8329439. Closed in the default model.
- succinate [cytosol] + sulfite [mitochondria] => succinate [mitochondria] + sulfite [cytosol]. MAR04864, encoded by SLC25A10. PMID 14598172, 10585886, 4424886, 4441366, 5099217, 8329439. Closed in the default model.
- succinate [cytosol] <=> succinate [peroxisome]. MAR06987, no gene assigned.
- L-2-aminoadipate [extracellular] <=> L-2-aminoadipate [cytosol]. Transport of L-2-Aminoadipate, no gene assigned.
- acetoacetate [cytosol] + H+ [cytosol] => acetoacetate [mitochondria] + H+ [mitochondria]. MAR04977, encoded by SLC16A1. PMID 12739169, 18305372. Closed in the default model.
- acetoacetate [cytosol] <=> acetoacetate [peroxisome]. Acetoacetate Intracellular Transport Unknown Mechanism (EC 2.3.1.16), no gene assigned.
- (R)-3-hydroxybutanoate [cytosol] + H+ [cytosol] => (R)-3-hydroxybutanoate [mitochondria] + H+ [mitochondria]. MAR05016, encoded by SLC16A1. PMID 12739169, 18305372. Closed in the default model.
- (R)-3-hydroxybutanoate [mitochondria] + H+ [inner mitochondria] => (R)-3-hydroxybutanoate [cytosol] + H+ [mitochondria]. MAR05015, no gene assigned.
- ATP [cytosol] + GSH [cytosol] + H2O [cytosol] => ADP [cytosol] + GSH [extracellular] + H+ [cytosol] + Pi [cytosol]. MAR05442, encoded by ABCC5. Closed in the default model.
- GSH [cytosol] + HCO3- [cytosol] + prostaglandin D2 [extracellular] => GSH [extracellular] + HCO3- [extracellular] + prostaglandin D2 [cytosol]. MAR06231, encoded by SLCO2A1. PMID 11076394, 11076396, 14579113. Closed in the default model.
- GSH [cytosol] + HCO3- [cytosol] + prostaglandin F2alpha [extracellular] => GSH [extracellular] + HCO3- [extracellular] + prostaglandin F2alpha [cytosol]. MAR06236, encoded by SLCO2A1. PMID 11076394, 11076396, 14579113. Closed in the default model.
- GSH [cytosol] + Pi [mitochondria] => GSH [mitochondria] + Pi [cytosol]. MAR04940, encoded by SLC25A10. PMID 15845418, 16600197, 9639574. Closed in the default model.
- GSH [cytosol] => GSH [peroxisome]. MAR09014, no gene assigned.
- GSH [cytosol] <=> GSH [endoplasmic reticulum]. MAR01035, no gene assigned.
- GSH [cytosol] => GSH [extracellular]. Utilized Transport (EC 1.8.1.9), no gene assigned. PMID 15845416. Closed in the default model.
- cholate [extracellular] + 2 Na+ [extracellular] => cholate [cytosol] + 2 Na+ [cytosol]. MAR08660, encoded by SLC10A1 or SLC10A2. Closed in the default model.
- cholate [mitochondria] => cholate [cytosol]. MAR01666 (EC 6.2.1.7), encoded by SLC27A5 or SLC27A2. PMID 12543708.
- 5beta-cholestane-3alpha,7alpha-diol [cytosol] => 5beta-cholestane-3alpha,7alpha-diol [mitochondria]. MAR01679, no gene assigned. PMID 12543708. Closed in the default model.
- 3alpha,7alpha-dihydroxy-5beta-cholestanate [cytosol] => 3alpha,7alpha-dihydroxy-5beta-cholestanate [mitochondria]. MAR01694 (EC 2.3.1.176, 2.3.1.16), encoded by ACAA1 or HADHB or MYO5B or ACAA2. PMID 12543708. Closed in the default model.
- 3alpha,7alpha-dihydroxy-5beta-cholestanate [mitochondria] => 3alpha,7alpha-dihydroxy-5beta-cholestanate [peroxisome]. Lipid, Flip-Flop Intracellular Transport (EC 4.1.1.34), no gene assigned. PMID 12840657. Closed in the default model.
- 3alpha,7alpha-dihydroxy-5beta-cholestanate [cytosol] => 3alpha,7alpha-dihydroxy-5beta-cholestanate [endoplasmic reticulum]. MAR01695, no gene assigned. PMID 12543708. Closed in the default model.
- 3alpha,7alpha-dihydroxy-5beta-cholestanate [cytosol] + ATP [cytosol] + H2O [cytosol] => 3alpha,7alpha-dihydroxy-5beta-cholestanate [peroxisome] + ADP [cytosol] + H+ [cytosol] + Pi [cytosol]. MAR01696, encoded by ABCD3. PMID 17173541. Closed in the default model.
- 25(R)DHCA-CoA [cytosol] <=> 25(R)DHCA-CoA [peroxisome]. MAR01701, no gene assigned. PMID 12543708.
- 25(R)DHCA-CoA [endoplasmic reticulum] + 2 ATP [endoplasmic reticulum] + 2 H2O [endoplasmic reticulum] => 25(R)DHCA-CoA [peroxisome] + 2 ADP [endoplasmic reticulum] + 2 H+ [endoplasmic reticulum] + 2 Pi [endoplasmic reticulum]. MAR01702, no gene assigned. PMID 12543708, 17034878. Closed in the default model.
- chenodeoxycholoyl-CoA [cytosol] <=> chenodeoxycholoyl-CoA [peroxisome]. MAR01717, no gene assigned. PMID 10884298, 6469982.
- chenodeoxycholoyl-CoA [cytosol] => chenodeoxycholoyl-CoA [endoplasmic reticulum]. MAR01725, no gene assigned. PMID 10884298, 6469982. Closed in the default model.
- 5beta-cholestan-3alpha,7alpha,12alpha,24(S)-tetrol [cytosol] => 5beta-cholestan-3alpha,7alpha,12alpha,24(S)-tetrol [mitochondria]. MAR01744, no gene assigned. PMID 12543708. Closed in the default model.
- 5beta-cholestan-3alpha,7alpha,24(S)-triol [cytosol] => 5beta-cholestan-3alpha,7alpha,24(S)-triol [mitochondria]. MAR01745, no gene assigned. PMID 12543708. Closed in the default model.
- tetraHCA [mitochondria] => tetraHCA [cytosol]. MAR01752, no gene assigned. PMID 12543708. Closed in the default model.
- 3,7,24THCA [mitochondria] => 3,7,24THCA [cytosol]. MAR01753, no gene assigned. PMID 12543708. Closed in the default model.
- 25(R)TetraHCA-CoA [cytosol] => 25(R)TetraHCA-CoA [peroxisome]. MAR01758, no gene assigned. PMID 12543708. Closed in the default model.
- 3,7,24THCA-CoA [cytosol] => 3,7,24THCA-CoA [peroxisome]. MAR01759, no gene assigned. PMID 12543708. Closed in the default model.
- 27-hydroxycholesterol [cytosol] => 27-hydroxycholesterol [mitochondria]. MAR01764, no gene assigned. Closed in the default model.
- 5beta-cholestane-3alpha,7alpha,12alpha,26-tetrol [cytosol] => 5beta-cholestane-3alpha,7alpha,12alpha,26-tetrol [mitochondria]. MAR01772, no gene assigned. PMID 12543708. Closed in the default model.
- 5beta-cholestane-3alpha,7alpha,26-triol [cytosol] => 5beta-cholestane-3alpha,7alpha,26-triol [mitochondria]. MAR01774, no gene assigned. PMID 12543708. Closed in the default model.
- chenodiol [cytosol] => chenodiol [endoplasmic reticulum]. MAR01854, no gene assigned. PMID 15975683. Closed in the default model.
- 2 ATP [peroxisome] + 2 H2O [peroxisome] + taurocholate [peroxisome] => 2 ADP [peroxisome] + 2 H+ [peroxisome] + 2 Pi [peroxisome] + taurocholate [extracellular]. MAR01857, no gene assigned. PMID 12663868, 14716480, 15209530, 15297262, 1599411, 17416343, 9068608.
- Na+ [extracellular] + taurocholate [extracellular] => Na+ [cytosol] + taurocholate [cytosol]. MAR01855, encoded by SLC10A1. PMID 6469982. Closed in the default model.
- taurocholate [extracellular] => taurocholate [cytosol]. Bile Acid Intracellular Transport (EC 6.2.1.5), no gene assigned. Closed in the default model.
- ATP [cytosol] + H2O [cytosol] + taurocholate [extracellular] => ADP [cytosol] + H+ [cytosol] + Pi [cytosol] + taurocholate [cytosol]. Bile Acid Transport by ABCa8, encoded by ABCA8. Closed in the default model.
- 2 ATP [peroxisome] + 2 H2O [peroxisome] + taurochenodeoxycholate [peroxisome] => 2 ADP [peroxisome] + 2 H+ [peroxisome] + 2 Pi [peroxisome] + taurochenodeoxycholate [extracellular]. MAR01861, no gene assigned. PMID 15297262, 17416343.
- taurochenodeoxycholate [extracellular] => taurochenodeoxycholate [cytosol]. Bile Acid Intracellular Transport (EC 4.2.1.17), no gene assigned. Closed in the default model.
- NADH [mitochondria] + NADP+ [mitochondria] + H+ [inner mitochondria] => H+ [mitochondria] + NAD+ [mitochondria] + NADPH [mitochondria]. MAR04271 (EC 1.6.1.1, 1.6.1.2), encoded by NNT. PMID 10216162, 12223207. Closed in the default model.
- 1-acylglycerol-chylomicron pool [extracellular] => 1-acylglycerol-chylomicron pool [cytosol]. MAR00004, no gene assigned. Closed in the default model.
- NEFA blood pool in => 0.0048 (10Z)-heptadecenoic acid + 0.0016 (11Z,14Z)-eicosadienoic acid + 0.0016 (11Z,14Z,17Z)-eicosatrienoic acid + 0.0001 (13Z)-eicosenoic acid + 0.0001 (13Z)-octadecenoic acid + 0.0001 (13Z,16Z)-docosadienoic acid + 0.0001 (4Z,7Z,10Z,13Z,16Z)-DPA + 0.0001 (6Z,9Z)-octadecadienoic acid + 0.0001 (6Z,9Z,12Z,15Z,18Z)-TPA + 0.0001 (6Z,9Z,12Z,15Z,18Z,21Z)-THA + 0.0001 (7Z)-octadecenoic acid + 0.0001 (7Z)-tetradecenoic acid + 0.0001 (9E)-tetradecenoic acid + 0.0001 (9Z,12Z,15Z,18Z)-TTA + 0.0001 (9Z,12Z,15Z,18Z,21Z)-TPA + 0.0001 10,13,16,19-docosatetraenoic acid + 0.0001 10,13,16-docosatriynoic acid + 0.0001 12,15,18,21-tetracosatetraenoic acid + 0.0001 13,16,19-docosatrienoic acid + 0.0001 7-palmitoleic acid + 0.0001 8,11-eicosadienoic acid + 0.0001 9-eicosenoic acid + 0.0001 9-heptadecylenic acid + 0.0017 adrenic acid + 0.0137 arachidonate + 0.0007 behenic acid + 0.0005 cerotic acid + 0.0001 cis-cetoleic acid + 0.0002 cis-erucic acid + 0.0001 cis-gondoic acid + 0.0001 cis-vaccenic acid + 0.0046 DHA + 0.0025 dihomo-gamma-linolenate + 0.0019 DPA + 0.0011 eicosanoate + 0.0001 elaidate + 0.002 EPA + 0.0048 gamma-linolenate + 0.0001 henicosanoic acid + 0.0034 lauric acid + 0.0012 lignocerate + 0.071 linoleate + 0.0005 linolenate + 0.0056 margaric acid + 0.0005 mead acid + 0.0283 myristic acid + 0.0003 nervonic acid + 0.0001 nonadecylic acid + 0.3746 oleate + 0.0001 omega-3-arachidonic acid + 0.2949 palmitate + 0.0686 palmitolate + 0.003 pentadecylic acid + 0.0001 physeteric acid + 0.1031 stearate + 0.0001 stearidonic acid + 0.0002 tricosanoic acid + 0.0001 tridecylic acid + 0.0001 ximenic acid in the extracellular. MAR00015, no gene assigned. Closed in the default model.
- (10Z)-heptadecenoic acid [extracellular] => (10Z)-heptadecenoic acid [cytosol]. MAR00240, encoded by SLC27A6 or FABP3 or SLC27A1 or CD36 or SLC27A3 or FABP2 or FABP1 or FABP7 or FABP5 or SLC27A4 or FABP6 or FABP4 or FABP12 or FABP9. Closed in the default model.
- (10Z)-heptadecenoic acid [cytosol] + ATP [cytosol] + H2O [cytosol] => (10Z)-heptadecenoic acid [extracellular] + ADP [cytosol] + H+ [cytosol] + Pi [cytosol]. MAR00243, encoded by ABCA1.
- (11Z,14Z)-eicosadienoic acid [extracellular] => (11Z,14Z)-eicosadienoic acid [cytosol]. MAR00428, encoded by SLC27A6 or FABP3 or SLC27A1 or CD36 or SLC27A3 or FABP2 or FABP1 or FABP7 or FABP5 or SLC27A4 or FABP6 or FABP4 or FABP12 or FABP9.
- (11Z,14Z)-eicosadienoic acid [cytosol] + ATP [cytosol] + H2O [cytosol] => (11Z,14Z)-eicosadienoic acid [extracellular] + ADP [cytosol] + H+ [cytosol] + Pi [cytosol]. MAR00431, encoded by ABCA1. Closed in the default model.
- (11Z,14Z,17Z)-eicosatrienoic acid [extracellular] => (11Z,14Z,17Z)-eicosatrienoic acid [cytosol]. MAR00380, encoded by SLC27A6 or FABP3 or SLC27A1 or CD36 or SLC27A3 or FABP2 or FABP1 or FABP7 or FABP5 or SLC27A4 or FABP6 or FABP4 or FABP12 or FABP9.
- (11Z,14Z,17Z)-eicosatrienoic acid [cytosol] + ATP [cytosol] + H2O [cytosol] => (11Z,14Z,17Z)-eicosatrienoic acid [extracellular] + ADP [cytosol] + H+ [cytosol] + Pi [cytosol]. MAR00383, encoded by ABCA1. Closed in the default model.
- (13Z)-eicosenoic acid [extracellular] => (13Z)-eicosenoic acid [cytosol]. MAR00288, encoded by SLC27A6 or FABP3 or SLC27A1 or CD36 or SLC27A3 or FABP2 or FABP1 or FABP7 or FABP5 or SLC27A4 or FABP6 or FABP4 or FABP12 or FABP9.
- (13Z)-eicosenoic acid [cytosol] + ATP [cytosol] + H2O [cytosol] => (13Z)-eicosenoic acid [extracellular] + ADP [cytosol] + H+ [cytosol] + Pi [cytosol]. MAR00291, encoded by ABCA1. Closed in the default model.
- (13Z)-octadecenoic acid [extracellular] => (13Z)-octadecenoic acid [cytosol]. MAR00254, encoded by SLC27A6 or FABP3 or SLC27A1 or CD36 or SLC27A3 or FABP2 or FABP1 or FABP7 or FABP5 or SLC27A4 or FABP6 or FABP4 or FABP12 or FABP9. Closed in the default model.
- (13Z)-octadecenoic acid [cytosol] + ATP [cytosol] + H2O [cytosol] => (13Z)-octadecenoic acid [extracellular] + ADP [cytosol] + H+ [cytosol] + Pi [cytosol]. MAR00257, encoded by ABCA1. Closed in the default model.
- (13Z,16Z)-docosadienoic acid [extracellular] => (13Z,16Z)-docosadienoic acid [cytosol]. MAR00432, encoded by SLC27A6 or FABP3 or SLC27A1 or CD36 or SLC27A3 or FABP2 or FABP1 or FABP7 or FABP5 or SLC27A4 or FABP6 or FABP4 or FABP12 or FABP9. Closed in the default model.
- (13Z,16Z)-docosadienoic acid [cytosol] + ATP [cytosol] + H2O [cytosol] => (13Z,16Z)-docosadienoic acid [extracellular] + ADP [cytosol] + H+ [cytosol] + Pi [cytosol]. MAR00435, encoded by ABCA1.
- (4Z,7Z,10Z,13Z,16Z)-DPA [extracellular] => (4Z,7Z,10Z,13Z,16Z)-DPA [cytosol]. MAR00424, encoded by SLC27A6 or FABP3 or SLC27A1 or CD36 or SLC27A3 or FABP2 or FABP1 or FABP7 or FABP5 or SLC27A4 or FABP6 or FABP4 or FABP12 or FABP9. Closed in the default model.
- (4Z,7Z,10Z,13Z,16Z)-DPA [cytosol] + ATP [cytosol] + H2O [cytosol] => (4Z,7Z,10Z,13Z,16Z)-DPA [extracellular] + ADP [cytosol] + H+ [cytosol] + Pi [cytosol]. MAR00427, encoded by ABCA1. Closed in the default model.
- (6Z,9Z)-octadecadienoic acid [extracellular] => (6Z,9Z)-octadecadienoic acid [cytosol]. MAR00274, encoded by SLC27A6 or FABP3 or SLC27A1 or CD36 or SLC27A3 or FABP2 or FABP1 or FABP7 or FABP5 or SLC27A4 or FABP6 or FABP4 or FABP12 or FABP9. Closed in the default model.
- (6Z,9Z)-octadecadienoic acid [cytosol] + ATP [cytosol] + H2O [cytosol] => (6Z,9Z)-octadecadienoic acid [extracellular] + ADP [cytosol] + H+ [cytosol] + Pi [cytosol]. MAR00277, encoded by ABCA1. Closed in the default model.
- (6Z,9Z,12Z,15Z,18Z)-TPA [extracellular] => (6Z,9Z,12Z,15Z,18Z)-TPA [cytosol]. MAR00420, encoded by SLC27A6 or FABP3 or SLC27A1 or CD36 or SLC27A3 or FABP2 or FABP1 or FABP7 or FABP5 or SLC27A4 or FABP6 or FABP4 or FABP12 or FABP9. Closed in the default model.
- (6Z,9Z,12Z,15Z,18Z)-TPA [cytosol] + ATP [cytosol] + H2O [cytosol] => (6Z,9Z,12Z,15Z,18Z)-TPA [extracellular] + ADP [cytosol] + H+ [cytosol] + Pi [cytosol]. MAR00423, encoded by ABCA1. Closed in the default model.
- (6Z,9Z,12Z,15Z,18Z,21Z)-THA [extracellular] => (6Z,9Z,12Z,15Z,18Z,21Z)-THA [cytosol]. MAR00372, encoded by SLC27A6 or FABP3 or SLC27A1 or CD36 or SLC27A3 or FABP2 or FABP1 or FABP7 or FABP5 or SLC27A4 or FABP6 or FABP4 or FABP12 or FABP9. Closed in the default model.
- (6Z,9Z,12Z,15Z,18Z,21Z)-THA [cytosol] + ATP [cytosol] + H2O [cytosol] => (6Z,9Z,12Z,15Z,18Z,21Z)-THA [extracellular] + ADP [cytosol] + H+ [cytosol] + Pi [cytosol]. MAR00375, encoded by ABCA1. Closed in the default model.
- (7Z)-octadecenoic acid [extracellular] => (7Z)-octadecenoic acid [cytosol]. MAR00270, encoded by SLC27A6 or FABP3 or SLC27A1 or CD36 or SLC27A3 or FABP2 or FABP1 or FABP7 or FABP5 or SLC27A4 or FABP6 or FABP4 or FABP12 or FABP9. Closed in the default model.
- (7Z)-octadecenoic acid [cytosol] + ATP [cytosol] + H2O [cytosol] => (7Z)-octadecenoic acid [extracellular] + ADP [cytosol] + H+ [cytosol] + Pi [cytosol]. MAR00273, encoded by ABCA1. Closed in the default model.
- (7Z)-tetradecenoic acid [extracellular] => (7Z)-tetradecenoic acid [cytosol]. MAR00203, encoded by SLC27A6 or FABP3 or SLC27A1 or CD36 or SLC27A3 or FABP2 or FABP1 or FABP7 or FABP5 or SLC27A4 or FABP6 or FABP4 or FABP12 or FABP9. Closed in the default model.
- (7Z)-tetradecenoic acid [cytosol] + ATP [cytosol] + H2O [cytosol] => (7Z)-tetradecenoic acid [extracellular] + ADP [cytosol] + H+ [cytosol] + Pi [cytosol]. MAR00207, encoded by ABCA1.
- (9E)-tetradecenoic acid [extracellular] => (9E)-tetradecenoic acid [cytosol]. MAR00199, encoded by SLC27A6 or FABP3 or SLC27A1 or CD36 or SLC27A3 or FABP2 or FABP1 or FABP7 or FABP5 or SLC27A4 or FABP6 or FABP4 or FABP12 or FABP9. Closed in the default model.
- (9E)-tetradecenoic acid [cytosol] + ATP [cytosol] + H2O [cytosol] => (9E)-tetradecenoic acid [extracellular] + ADP [cytosol] + H+ [cytosol] + Pi [cytosol]. MAR00202, encoded by ABCA1. Closed in the default model.
- (9Z,12Z,15Z,18Z)-TTA [extracellular] => (9Z,12Z,15Z,18Z)-TTA [cytosol]. MAR00416, encoded by SLC27A6 or FABP3 or SLC27A1 or CD36 or SLC27A3 or FABP2 or FABP1 or FABP7 or FABP5 or SLC27A4 or FABP6 or FABP4 or FABP12 or FABP9.
- (9Z,12Z,15Z,18Z)-TTA [cytosol] + ATP [cytosol] + H2O [cytosol] => (9Z,12Z,15Z,18Z)-TTA [extracellular] + ADP [cytosol] + H+ [cytosol] + Pi [cytosol]. MAR00419, encoded by ABCA1. Closed in the default model.
- (9Z,12Z,15Z,18Z,21Z)-TPA [extracellular] => (9Z,12Z,15Z,18Z,21Z)-TPA [cytosol]. MAR00368, encoded by SLC27A6 or FABP3 or SLC27A1 or CD36 or SLC27A3 or FABP2 or FABP1 or FABP7 or FABP5 or SLC27A4 or FABP6 or FABP4 or FABP12 or FABP9.
- (9Z,12Z,15Z,18Z,21Z)-TPA [cytosol] + ATP [cytosol] + H2O [cytosol] => (9Z,12Z,15Z,18Z,21Z)-TPA [extracellular] + ADP [cytosol] + H+ [cytosol] + Pi [cytosol]. MAR00371, encoded by ABCA1. Closed in the default model.
- 10,13,16,19-docosatetraenoic acid [extracellular] => 10,13,16,19-docosatetraenoic acid [cytosol]. MAR00388, encoded by SLC27A6 or FABP3 or SLC27A1 or CD36 or SLC27A3 or FABP2 or FABP1 or FABP7 or FABP5 or SLC27A4 or FABP6 or FABP4 or FABP12 or FABP9.
- 10,13,16,19-docosatetraenoic acid [cytosol] + ATP [cytosol] + H2O [cytosol] => 10,13,16,19-docosatetraenoic acid [extracellular] + ADP [cytosol] + H+ [cytosol] + Pi [cytosol]. MAR00391, encoded by ABCA1. Closed in the default model.
- 10,13,16-docosatriynoic acid [extracellular] => 10,13,16-docosatriynoic acid [cytosol]. MAR00436, encoded by SLC27A6 or FABP3 or SLC27A1 or CD36 or SLC27A3 or FABP2 or FABP1 or FABP7 or FABP5 or SLC27A4 or FABP6 or FABP4 or FABP12 or FABP9. Closed in the default model.
- 10,13,16-docosatriynoic acid [cytosol] + ATP [cytosol] + H2O [cytosol] => 10,13,16-docosatriynoic acid [extracellular] + ADP [cytosol] + H+ [cytosol] + Pi [cytosol]. MAR00439, encoded by ABCA1.
- 12,15,18,21-tetracosatetraenoic acid [extracellular] => 12,15,18,21-tetracosatetraenoic acid [cytosol]. MAR00392, encoded by SLC27A6 or FABP3 or SLC27A1 or CD36 or SLC27A3 or FABP2 or FABP1 or FABP7 or FABP5 or SLC27A4 or FABP6 or FABP4 or FABP12 or FABP9. Closed in the default model.
- 12,15,18,21-tetracosatetraenoic acid [cytosol] + ATP [cytosol] + H2O [cytosol] => 12,15,18,21-tetracosatetraenoic acid [extracellular] + ADP [cytosol] + H+ [cytosol] + Pi [cytosol]. MAR00395, encoded by ABCA1.
- 13,16,19-docosatrienoic acid [extracellular] => 13,16,19-docosatrienoic acid [cytosol]. MAR00384, encoded by SLC27A6 or FABP3 or SLC27A1 or CD36 or SLC27A3 or FABP2 or FABP1 or FABP7 or FABP5 or SLC27A4 or FABP6 or FABP4 or FABP12 or FABP9. Closed in the default model.
- 13,16,19-docosatrienoic acid [cytosol] + ATP [cytosol] + H2O [cytosol] => 13,16,19-docosatrienoic acid [extracellular] + ADP [cytosol] + H+ [cytosol] + Pi [cytosol]. MAR00387, encoded by ABCA1.
- 7-palmitoleic acid [extracellular] => 7-palmitoleic acid [cytosol]. MAR00232, encoded by SLC27A6 or FABP3 or SLC27A1 or CD36 or SLC27A3 or FABP2 or FABP1 or FABP7 or FABP5 or SLC27A4 or FABP6 or FABP4 or FABP12 or FABP9. Closed in the default model.
- 7-palmitoleic acid [cytosol] + ATP [cytosol] + H2O [cytosol] => 7-palmitoleic acid [extracellular] + ADP [cytosol] + H+ [cytosol] + Pi [cytosol]. MAR00235, encoded by ABCA1. Closed in the default model.
- 8,11-eicosadienoic acid [extracellular] => 8,11-eicosadienoic acid [cytosol]. MAR00300, encoded by SLC27A6 or FABP3 or SLC27A1 or CD36 or SLC27A3 or FABP2 or FABP1 or FABP7 or FABP5 or SLC27A4 or FABP6 or FABP4 or FABP12 or FABP9. Closed in the default model.
- 8,11-eicosadienoic acid [cytosol] + ATP [cytosol] + H2O [cytosol] => 8,11-eicosadienoic acid [extracellular] + ADP [cytosol] + H+ [cytosol] + Pi [cytosol]. MAR00303, encoded by ABCA1. Closed in the default model.
- 9-eicosenoic acid [extracellular] => 9-eicosenoic acid [cytosol]. MAR00296, encoded by SLC27A6 or FABP3 or SLC27A1 or CD36 or SLC27A3 or FABP2 or FABP1 or FABP7 or FABP5 or SLC27A4 or FABP6 or FABP4 or FABP12 or FABP9. Closed in the default model.
- 9-eicosenoic acid [cytosol] + ATP [cytosol] + H2O [cytosol] => 9-eicosenoic acid [extracellular] + ADP [cytosol] + H+ [cytosol] + Pi [cytosol]. MAR00299, encoded by ABCA1.
- 9-heptadecylenic acid [extracellular] => 9-heptadecylenic acid [cytosol]. MAR00244, encoded by SLC27A6 or FABP3 or SLC27A1 or CD36 or SLC27A3 or FABP2 or FABP1 or FABP7 or FABP5 or SLC27A4 or FABP6 or FABP4 or FABP12 or FABP9. Closed in the default model.
- 9-heptadecylenic acid [cytosol] + ATP [cytosol] + H2O [cytosol] => 9-heptadecylenic acid [extracellular] + ADP [cytosol] + H+ [cytosol] + Pi [cytosol]. MAR00247, encoded by ABCA1.
- adrenic acid [extracellular] => adrenic acid [cytosol]. MAR00412, encoded by SLC27A6 or FABP3 or SLC27A1 or CD36 or SLC27A3 or FABP2 or FABP1 or FABP7 or FABP5 or SLC27A4 or FABP6 or FABP4 or FABP12 or FABP9. Closed in the default model.
- adrenic acid [cytosol] + ATP [cytosol] + H2O [cytosol] => ADP [cytosol] + adrenic acid [extracellular] + H+ [cytosol] + Pi [cytosol]. MAR00415, encoded by ABCA1.
- adrenic acid [extracellular] + Na+ [extracellular] => adrenic acid [cytosol] + Na+ [cytosol]. MAR08944 (EC 6.2.1.-), encoded by SLC27A6 or SLC27A1 or SLC27A3 or SLC27A4. Closed in the default model.
- behenic acid [extracellular] => behenic acid [cytosol]. MAR00312, encoded by SLC27A6 or FABP3 or SLC27A1 or CD36 or SLC27A3 or FABP2 or FABP1 or FABP7 or FABP5 or SLC27A4 or FABP6 or FABP4 or FABP12 or FABP9. Closed in the default model.
- ATP [cytosol] + behenic acid [cytosol] + H2O [cytosol] => ADP [cytosol] + behenic acid [extracellular] + H+ [cytosol] + Pi [cytosol]. MAR00317, encoded by ABCA1.
- cerotic acid [extracellular] => cerotic acid [cytosol]. MAR00340, encoded by SLC27A6 or FABP3 or SLC27A1 or CD36 or SLC27A3 or FABP2 or FABP1 or FABP7 or FABP5 or SLC27A4 or FABP6 or FABP4 or FABP12 or FABP9.
- ATP [cytosol] + cerotic acid [cytosol] + H2O [cytosol] => ADP [cytosol] + cerotic acid [extracellular] + H+ [cytosol] + Pi [cytosol]. MAR00343, encoded by ABCA1. Closed in the default model.
- cis-cetoleic acid [extracellular] => cis-cetoleic acid [cytosol]. MAR00322, encoded by SLC27A6 or FABP3 or SLC27A1 or CD36 or SLC27A3 or FABP2 or FABP1 or FABP7 or FABP5 or SLC27A4 or FABP6 or FABP4 or FABP12 or FABP9. Closed in the default model.
- ATP [cytosol] + cis-cetoleic acid [cytosol] + H2O [cytosol] => ADP [cytosol] + cis-cetoleic acid [extracellular] + H+ [cytosol] + Pi [cytosol]. MAR00325, encoded by ABCA1.
- cis-erucic acid [extracellular] => cis-erucic acid [cytosol]. MAR00318, encoded by SLC27A6 or FABP3 or SLC27A1 or CD36 or SLC27A3 or FABP2 or FABP1 or FABP7 or FABP5 or SLC27A4 or FABP6 or FABP4 or FABP12 or FABP9.
- ATP [cytosol] + cis-erucic acid [cytosol] + H2O [cytosol] => ADP [cytosol] + cis-erucic acid [extracellular] + H+ [cytosol] + Pi [cytosol]. MAR00321, encoded by ABCA1. Closed in the default model.
- cis-gondoic acid [extracellular] => cis-gondoic acid [cytosol]. MAR00292, encoded by SLC27A6 or FABP3 or SLC27A1 or CD36 or SLC27A3 or FABP2 or FABP1 or FABP7 or FABP5 or SLC27A4 or FABP6 or FABP4 or FABP12 or FABP9. Closed in the default model.
- ATP [cytosol] + cis-gondoic acid [cytosol] + H2O [cytosol] => ADP [cytosol] + cis-gondoic acid [extracellular] + H+ [cytosol] + Pi [cytosol]. MAR00295, encoded by ABCA1.
- ATP [cytosol] + cis-gondoic acid [extracellular] + H2O [cytosol] => ADP [cytosol] + cis-gondoic acid [cytosol] + H+ [cytosol] + Pi [cytosol]. Transport of 11-Cis-Eicosenoate, Active, encoded by SLC27A5 or SLC27A6 or SLC27A1 or SLC27A2 or SLC27A3 or SLC27A4. PMID 16868315, 17901542, 16357361, 17495600. Closed in the default model.
- cis-vaccenic acid [extracellular] => cis-vaccenic acid [cytosol]. MAR00258, encoded by SLC27A6 or FABP3 or SLC27A1 or CD36 or SLC27A3 or FABP2 or FABP1 or FABP7 or FABP5 or SLC27A4 or FABP6 or FABP4 or FABP12 or FABP9. Closed in the default model.
- ATP [cytosol] + cis-vaccenic acid [cytosol] + H2O [cytosol] => ADP [cytosol] + cis-vaccenic acid [extracellular] + H+ [cytosol] + Pi [cytosol]. MAR00261, encoded by ABCA1.
- DHA [extracellular] => DHA [cytosol]. MAR00376, encoded by SLC27A6 or FABP3 or SLC27A1 or CD36 or SLC27A3 or FABP2 or FABP1 or FABP7 or FABP5 or SLC27A4 or FABP6 or FABP4 or FABP12 or FABP9. Closed in the default model.
- ATP [cytosol] + DHA [cytosol] + H2O [cytosol] => ADP [cytosol] + DHA [extracellular] + H+ [cytosol] + Pi [cytosol]. MAR00379, encoded by ABCA1.
- DHA [extracellular] + Na+ [extracellular] => DHA [cytosol] + Na+ [cytosol]. MAR08945 (EC 6.2.1.-), encoded by SLC27A6 or SLC27A1 or SLC27A3 or SLC27A4. Closed in the default model.
- DPA [extracellular] => DPA [cytosol]. MAR00364, encoded by SLC27A6 or FABP3 or SLC27A1 or CD36 or SLC27A3 or FABP2 or FABP1 or FABP7 or FABP5 or SLC27A4 or FABP6 or FABP4 or FABP12 or FABP9.
- ATP [cytosol] + DPA [cytosol] + H2O [cytosol] => ADP [cytosol] + DPA [extracellular] + H+ [cytosol] + Pi [cytosol]. MAR00367, encoded by ABCA1. Closed in the default model.
- eicosanoate [extracellular] => eicosanoate [cytosol]. MAR00282, encoded by SLC27A6 or FABP3 or SLC27A1 or CD36 or SLC27A3 or FABP2 or FABP1 or FABP7 or FABP5 or SLC27A4 or FABP6 or FABP4 or FABP12 or FABP9. Closed in the default model.